Terpenoid backbone biosynthesis in Corynebacterium pseudotuberculosis 258
Subsystem of Path2Models BMID000000142636, a genome-scale metabolic model of Corynebacterium pseudotuberculosis 258. It holds 17 reactions and 12 genes.
The model assigns no subsystems; reactions are grouped by the KEGG pathway of their KEGG reaction, so a group may be only a fragment of its pathway. Arrows are two-way because the pipeline did not curate directions.

1. 1-Deoxy-D-xylulose-5-phosphate pyruvate-lyase (carboxylating), EC 2.2.1.7
   H(+) + pyruvate + D-glyceraldehyde 3-phosphate <-> CO(2) + 1-deoxy-D-xylulose 5-phosphate(2-)  (intracellular)
   Genes: Cp258_1216

2. 1-Deoxy-D-xylulose-5-phosphate isomeroreductase, EC 1.1.1.267
   H(+) + NADPH + 1-deoxy-D-xylulose 5-phosphate(2-) <-> 2-C-methyl-D-erythritol 4-phosphate(2-) + NADP(+)  (intracellular)
   Genes: Cp258_1322

3. CTP: 2-C-Methyl-D-erythritol 4-phosphate cytidylyltransferase, EC 2.7.7.60
   H(+) + diphosphate(3-) + 4-CDP-2-C-methyl-D-erythritol(2-) <-> H(+) + 2-C-methyl-D-erythritol 4-phosphate(2-) + CTP(3-)  (intracellular)
   Genes: Cp258_1778

4. dimethyallyl diphosphate:NADP+ oxidoreductase, EC 1.17.1.2
   Dimethylallyl diphosphate + H2O + NADP(+) <-> H(+) + NADPH + 1-hydroxy-2-methyl-2-(E)-butenyl 4-diphosphate  (intracellular)
   Genes: Cp258_0747

5. (E)-4-hydroxy-3-methylbut-2-en-1-yl-diphosphate:oxidized ferredoxin oxidoreductase (hydrating), EC 1.17.7.1
   H(+) + 2-C-methyl-D-erythritol 2,4-cyclic diphosphate(2-) + 2 reduced ferredoxin <-> 2 oxidized ferredoxin + H2O + 1-hydroxy-2-methyl-2-(E)-butenyl 4-diphosphate  (intracellular)
   Genes: Cp258_1320

6. R08210, EC 1.17.1.2
   Dimethylallyl diphosphate + H2O + NAD(+) <-> H(+) + NADH(2-) + 1-hydroxy-2-methyl-2-(E)-butenyl 4-diphosphate  (intracellular)
   Genes: Cp258_0747

7. isopentenyl-diphosphate:NAD(P)+ oxidoreductase, EC 1.17.1.2
   H2O + NADP(+) + Isopentenyl diphosphate <-> H(+) + NADPH + 1-hydroxy-2-methyl-2-(E)-butenyl 4-diphosphate  (intracellular)
   Genes: Cp258_0747

8. isopentenyl-diphosphate:NAD+ oxidoreductase, EC 1.17.1.2
   H2O + NAD(+) + Isopentenyl diphosphate <-> H(+) + NADH(2-) + 1-hydroxy-2-methyl-2-(E)-butenyl 4-diphosphate  (intracellular)
   Genes: Cp258_0747

9. ATP:4-(Cytidine 5'-diphospho)-2-C-methyl-D-erythritol 2-phosphotransferase, EC 2.7.1.148
   H(+) + 4-CDP-2-C-methyl-D-erythritol 2-phosphate + ADP <-> 4-CDP-2-C-methyl-D-erythritol(2-) + ATP  (intracellular)
   Genes: Cp258_0687

10. 2-Phospho-4-(cytidine 5'-diphospho)-2-C-methyl-D-erythritol CMP-lyase (cyclizing), EC 4.6.1.12
   4-CDP-2-C-methyl-D-erythritol 2-phosphate <-> 2-C-methyl-D-erythritol 2,4-cyclic diphosphate(2-) + CMP  (intracellular)
   Genes: Cp258_1777

11. Isopentenyl-diphosphate delta3-delta2-isomerase, EC 5.3.3.2
   Dimethylallyl diphosphate <-> Isopentenyl diphosphate  (intracellular)
   Genes: Cp258_1545

12. GPPSYN-RXN, EC 2.5.1.1, 2.5.1.10, 2.5.1.29
   Dimethylallyl diphosphate + Isopentenyl diphosphate <-> Geranyl diphosphate + diphosphate(3-)  (intracellular)
   Genes: Cp258_1432

13. Z-farnesyl diphosphate synthase, EC 2.5.1.68
   3 H(+) + Geranyl diphosphate + Isopentenyl diphosphate <-> diphosphate(3-) + (2Z,6E)-Farnesyl diphosphate  (intracellular)
   Genes: Cp258_0730

14. Geranyl-diphosphate:isopentenyl-diphosphate geranyltrans-transferase, EC 2.5.1.1, 2.5.1.10, 2.5.1.29
   Geranyl diphosphate + Isopentenyl diphosphate <-> diphosphate(3-) + Farnesyl diphosphate  (intracellular)
   Genes: Cp258_1432

15. (2E,6E)-farnesyl-diphosphate:isopentenyl-diphosphate cistransferase (adding 8 isopentenyl units), EC 2.5.1.31
   Farnesyl diphosphate + 8 Isopentenyl diphosphate <-> 8 diphosphate(3-) + Undecaprenyl diphosphate  (intracellular)
   Genes: Cp258_1526

16. trans,trans-Farnesyl-diphosphate:isopentenyl-diphosphate farnesyltranstransferase, EC 2.5.1.29
   Farnesyl diphosphate + Isopentenyl diphosphate <-> diphosphate(3-) + Geranylgeranyl diphosphate  (intracellular)
   Genes: Cp258_1432

17. (2E,6E)-farnesyl-diphosphate:isopentenyl-diphosphate farnesyltranstransferase (adding 4 isopentenyl units), EC 2.5.1.30
   Farnesyl diphosphate + 4 Isopentenyl diphosphate <-> 4 diphosphate(3-) + all-trans-Heptaprenyl diphosphate  (intracellular)
   Genes: Cp258_0307

Genes: Cp258_1216, Cp258_1322, Cp258_1778, Cp258_0687, Cp258_1777, Cp258_1320, Cp258_0747, Cp258_1545, Cp258_1432, Cp258_0730, Cp258_1526, Cp258_0307